Nitrogen cycle - Starkeya sp. ORNL1
KEGG pathway star01310
Organism: Starkeya sp. ORNL1 (Prokaryotes > Bacteria > Alphaproteobacteria > Starkeya)
Derived from the reference map by orthology, which does not show that the pathway is active here.
Class: Pathway map

[Assimilatory nitrate reduction, nitrate => ammonia (module M00531, complete in this genome)]
Step 1: Nitrate => Nitrite. Nitrite + Acceptor + H2O <=> Nitrate + Reduced acceptor (R00798, EC 1.7.99.-). Catalysed by assimilatory nitrate reductase catalytic subunit: G3545_27055; nitrate reductase (cytochrome): napA (G3545_17005); nitrate reductase (cytochrome), electron transfer subunit: G3545_17010.
Step 2: Nitrite => Ammonia. Ammonia + 2 H2O + 6 Oxidized ferredoxin <=> Nitrite + 6 Reduced ferredoxin + 6 H+ (R00790, EC 1.7.7.1). Catalysed by ferredoxin-nitrite reductase: G3545_27065. Alternatively: Ammonia + 3 NAD+ + 2 H2O <=> Nitrite + 3 NADH + 3 H+ (R00787, EC 1.7.1.4). Catalysed by nitrite reductase [NAD(P)H] large subunit: G3545_27070. Alternatively: Ammonia + 3 NADP+ + 2 H2O <=> Nitrite + 3 NADPH + 3 H+ (R00789, EC 1.7.1.4). Catalysed by nitrite reductase [NAD(P)H] large subunit: G3545_27070.

[Further reactions]
Nitrate => Nitrite. 2 Ferrocytochrome + Nitrate <=> 2 Ferricytochrome + Nitrite + H2O (R03071, EC 1.9.6.1). Catalysed by nitrate reductase (cytochrome): napA.

[Modules complete in this genome]
Assimilatory nitrate reduction, nitrate => ammonia (M00531)
